eciCHO3595_unblocked (LewisLabUCSD/iCHO3K): N-glycan metabolism
Organism: an organism or community that the file does not name
3 reactions and 4 genes.
The model file names no subsystems; reactions are grouped by the subsystem or pathway that their identifiers have in BiGG, VMH, KEGG or MetaCyc, so a group may be only a fragment of its pathway.

1. (2E, 6E)-Farnesyl Diphosphate Synthase
   diphosphate + trans,trans,cis-geranylgeranyl diphosphate ⇌ dimethylallyl diphosphate + farnesyl diphosphate  (cytosol)
   Genes: G_100767405 or G_100754883

2. HMR 7328
   udp-n-acetyl-d-glucosamine + ((n-acetyl-d-glucosaminyl)5-(alpha-d-mannosyl)2-beta-d-mannosyl-diacetylchitobiosyl)-l-asparagine (protein) → H+ + udp c9h11n2o12p2 + (glcnac)6 (man)3 (asn)1  (Golgi apparatus)
   Genes: G_100760162

3. Alpha-1, 6-Mannosyl-Glycoprotein 4-Beta-N-Acetylglucosaminyltransferase
   udp-n-acetyl-d-glucosamine + (glcnac)6 (man)3 (asn)1 → H+ + udp c9h11n2o12p2 + (glcnac)7 (man)3 (asn)1  (Golgi apparatus)
   Genes: G_100760589

Genes: G_100767405, G_100754883, G_100760162, G_100760589